Tropane, piperidine and pyridine alkaloid biosynthesis in Vibrio cholerae LMA3984-4
Subsystem of Path2Models BMID000000142366, a genome-scale metabolic model of Vibrio cholerae LMA3984-4. It holds 2 reactions and 2 genes.
The model assigns no subsystems; reactions are grouped by the KEGG pathway of their KEGG reaction, so a group may be only a fragment of its pathway. Arrows are two-way because the pipeline did not curate directions.

1. L-Phenylalanine:2-oxoglutarate aminotransferase, EC 2.6.1.1, 2.6.1.24, 2.6.1.42, 2.6.1.5, 2.6.1.57, 2.6.1.58, 2.6.1.60, 2.6.1.7, 2.6.1.9
   2-oxoglutarate + L-phenylalanine <-> keto-phenylpyruvate + L-glutamate  (intracellular)
   Genes: VCLMA_A1136 or VCLMA_A0988
   KEGG R00694

2. L-phenylalanine:pyruvate aminotransferase, EC 2.6.1.58
   pyruvate + L-phenylalanine <-> keto-phenylpyruvate + L-alanine zwitterion  (intracellular)
   Genes: VCLMA_A0988 or VCLMA_A1136
   KEGG R00692

Genes: VCLMA_A1136, VCLMA_A0988